One subsystem of AGORA 1.03 Eggerthella lenta DSM 2243, a genome-scale metabolic model of Eggerthella lenta DSM 2243: 33 reactions and 14 genes.

reaction | equation | compartment | EC | gene rule | PMID
12-alpha hydroxysteroid dehydrogenase, NAD+ dependent, cholate specific | Cholate [extracellular space] + NAD+ [cytosol] <-> 12-Dehydrocholate [extracellular space] + H+ [cytosol] + NADH [cytosol] | several | - | Elen_2515 | -
Cholate:CoA ligase (AMP-forming) (EC:6.2.1.7) cytoplasmic | ATP + Cholate + CoA -> AMP + choloyl-CoA(4-) + Diphosphate | cytosol | - | 479437.5.peg.367 | -
NAD(P)-dependent 3-alpha-hydroxysteryl-CoA dehydrogenase, cholate 7-alpha/beta dehydroxylation pathway | choloyl-CoA(4-) + NADP+ <-> 3-dehydro-Choloyl-CoA + H+ + NADPH | cytosol | - | 479437.5.peg.377 or 479437.5.peg.378 or 479437.5.peg.379 | -
NAD(H)-dependent delta4-cholenoyl-CoA oxidoreductase, cholate 7-alpha/beta dehydroxylation pathway | 3-dehydro-Choloyl-CoA + NAD+ <-> 3-dehydro-delta-4,6-Lithocholoyl-CoA + H+ + NADH | cytosol | - | 479437.5.peg.373 or 479437.5.peg.374 | -
NADP(H)-dependent delta4-cholenoyl-CoA oxidoreductase, cholate 7-alpha/beta dehydroxylation pathway | 3-dehydro-Choloyl-CoA + NADP+ <-> 3-dehydro-delta-4,6-Lithocholoyl-CoA + H+ + NADPH | cytosol | - | 479437.5.peg.373 or 479437.5.peg.374 | -
Bile acid CoA-transferase (EC 2.8.3.25), cholate 7-alpha/beta dehydroxylation pathway | 3-dehydro-delta-4,6-Lithocholoyl-CoA + Cholate -> 3-dehydro-delta-4-Choloate + choloyl-CoA(4-) | cytosol | - | 479437.5.peg.367 | -
Bile acid 7-alpha dehydratase (EC 4.2.1.106), cholate 7-alpha/beta dehydroxylation pathway | 3-dehydro-delta-4-Choloate -> 3-dehydro-delta-4,6-Deoxycholate + H2O | cytosol | - | 479437.5.peg.380 | -
NAD(H)-dependent delta6-hydroxysteroid reductase, cholate 7-alpha/beta dehydroxylation pathway | 3-dehydro-delta-4,6-Deoxycholate + H+ + NADH <-> 3-dehydro-delta-4-Deoxycholate + NAD+ | cytosol | - | 479437.5.peg.1044 | -
NAD(H)-dependent delta6-hydroxysteroid reductase, allo-DCA forming, cholate 7-alpha/beta dehydroxylation pathway | 3-dehydro-delta-4-Deoxycholate + H+ + NADH <-> 3-dehydro-Allodeoxycholate + NAD+ | cytosol | - | 479437.5.peg.1044 | -
NAD(H)-dependent delta4-hydroxysteroid reductase, allo-DCA forming, cholate 7-alpha/beta dehydroxylation pathway | 3-dehydro-Allodeoxycholate + H+ + NADH <-> Allodeoxycholic acid + NAD+ | cytosol | - | 479437.5.peg.1044 | -
NAD(H)-dependent delta4-hydroxysteroid reductase, cholate 7-alpha/beta dehydroxylation pathway | 3-dehydro-delta-4-Deoxycholate + H+ + NADH <-> 3-dehydro-Deoxycholate + NAD+ | cytosol | - | 479437.5.peg.1044 | -
NAD(H)-dependent 3-alpha-hydroxysteroid reductase, cholate 7-alpha/beta dehydroxylation pathway | 3-dehydro-Deoxycholate + H+ + NADH <-> deoxycholic acid + NAD+ | cytosol | - | 479437.5.peg.1045 | -
Chenodeoxycholate:CoA ligase (AMP-forming) (EC:6.2.1.7) cytoplasmic | chenodeoxycholate + ATP + CoA -> AMP + chenodeoxycholoyl coenzyme a + Diphosphate | cytosol | - | 479437.5.peg.367 | -
NAD(P)-dependent 3-alpha-hydroxysteryl-CoA dehydrogenase, chenodeoxycholate 7-alpha/beta dehydroxylation pathway | chenodeoxycholoyl coenzyme a + NADP+ <-> 3-dehydro-Chenodeoxycholoyl-CoA + H+ + NADPH | cytosol | - | 479437.5.peg.377 or 479437.5.peg.378 or 479437.5.peg.379 | -
NAD(H)-dependent delta4-cholenoyl-CoA oxidoreductase, chenodeoxycholate 7-alpha/beta dehydroxylation pathway | 3-dehydro-Chenodeoxycholoyl-CoA + NAD+ <-> 3-dehydro-delta-4-Chenodeoxycholoyl-CoA + H+ + NADH | cytosol | - | 479437.5.peg.373 or 479437.5.peg.374 | -
NADP(H)-dependent delta4-cholenoyl-CoA oxidoreductase, chenodeoxycholate 7-alpha/beta dehydroxylation pathway | 3-dehydro-Chenodeoxycholoyl-CoA + NADP+ <-> 3-dehydro-delta-4-Chenodeoxycholoyl-CoA + H+ + NADPH | cytosol | - | 479437.5.peg.373 or 479437.5.peg.374 | -
Bile acid CoA-transferase (EC 2.8.3.25), chenodeoxycholate 7-alpha/beta dehydroxylation pathway | 3-dehydro-delta-4-Chenodeoxycholoyl-CoA + chenodeoxycholate -> 3-dehydro-delta-4-Chenodeoxycholate + chenodeoxycholoyl coenzyme a | cytosol | - | 479437.5.peg.367 | -
Bile acid 7-alpha dehydratase (EC 4.2.1.106), chenodeoxycholate 7-alpha/beta dehydroxylation pathway | 3-dehydro-delta-4-Chenodeoxycholate -> 3-dehydro-delta-4,6-Lithocholate + H2O | cytosol | - | 479437.5.peg.380 | -
NAD(H)-dependent delta6-hydroxysteroid reductase, chenodeoxycholate & ursodeoxycholate 7-alpha/beta dehydroxylation pathway | 3-dehydro-delta-4,6-Lithocholate + H+ + NADH <-> 3-dehydro-delta-4-Lithocholate + NAD+ | cytosol | - | 479437.5.peg.1044 | -
NAD(H)-dependent delta6-hydroxysteroid reductase, allo-LCA forming, chenodeoxycholate & ursodeoxycholate 7-alpha/beta dehydroxyl... <Preview truncated at 128 characters> | 3-dehydro-delta-4-Lithocholate + H+ + NADH <-> 3-dehydro-Allolithocholate + NAD+ | cytosol | - | 479437.5.peg.1044 | -
NAD(H)-dependent delta4-hydroxysteroid reductase, allo-LCA forming, chenodeoxycholate & ursodeoxycholate 7-alpha/beta dehydroxyl... <Preview truncated at 128 characters> | 3-dehydro-Allolithocholate + H+ + NADH <-> Allolithocholic acid + NAD+ | cytosol | - | 479437.5.peg.1044 | -
NAD(H)-dependent delta4-hydroxysteroid reductase, chenodeoxycholate & ursodeoxycholate 7-alpha/beta dehydroxylation pathway | 3-dehydro-delta-4-Lithocholate + H+ + NADH <-> 3-dehydro-Lithocholate + NAD+ | cytosol | - | 479437.5.peg.1044 | -
NAD(H)-dependent 3-alpha-hydroxysteroid reductase , chenodeoxycholate & ursodeoxycholate 7-alpha/beta dehydroxylation pathway | 3-dehydro-Lithocholate + H+ + NADH <-> lithocholate + NAD+ | cytosol | - | 479437.5.peg.1045 | -
Ursodeoxycholate:CoA ligase (AMP-forming) (EC:6.2.1.7) cytoplasmic | Ursodiol + ATP + CoA -> AMP + Diphosphate + Ursodeoxycholoyl-CoA | cytosol | - | 479437.5.peg.367 | -
NAD(P)-dependent 3-alpha-hydroxysteryl-CoA dehydrogenase, ursodeoxycholate 7-alpha/beta dehydroxylation pathway | NADP+ + Ursodeoxycholoyl-CoA <-> 3-dehydro-Ursodeoxycholoyl-CoA + H+ + NADPH | cytosol | - | 479437.5.peg.377 or 479437.5.peg.378 or 479437.5.peg.379 | -
NAD(H)-dependent delta4-cholenoyl-CoA oxidoreductase, ursodeoxycholate 7-alpha/beta dehydroxylation pathway | 3-dehydro-Ursodeoxycholoyl-CoA + NAD+ <-> 3-dehydro-delta-4-Ursodeoxycholoyl-CoA + H+ + NADH | cytosol | - | 479437.5.peg.373 or 479437.5.peg.374 | -
NADP(H)-dependent delta4-cholenoyl-CoA oxidoreductase, ursodeoxycholate 7-alpha/beta dehydroxylation pathway | 3-dehydro-Ursodeoxycholoyl-CoA + NADP+ <-> 3-dehydro-delta-4-Ursodeoxycholoyl-CoA + H+ + NADPH | cytosol | - | 479437.5.peg.373 or 479437.5.peg.374 | -
Bile acid CoA-transferase (EC 2.8.3.25), ursodeoxycholate 7-alpha/beta dehydroxylation pathway | 3-dehydro-delta-4-Ursodeoxycholoyl-CoA + Ursodiol -> 3-dehydro-delta-4-Ursodeoxycholate + Ursodeoxycholoyl-CoA | cytosol | - | 479437.5.peg.367 | -
Bile acid 7-alpha dehydratase (EC 4.2.1.106), ursodeoxycholate 7-alpha/beta dehydroxylation pathway | 3-dehydro-delta-4-Ursodeoxycholate -> 3-dehydro-delta-4,6-Lithocholate + H2O | cytosol | - | 479437.5.peg.380 | -
3-alpha hydroxysteroid dehydrogenase, NAD+ dependent, cholate specific | Cholate [extracellular space] + NAD+ [cytosol] <-> 3-Dehydrocholate [extracellular space] + H+ [cytosol] + NADH [cytosol] | several | - | 479437.5.peg.1370 or 479437.5.peg.726 | -
3-beta hydroxysteroid dehydrogenase, NAD+ dependent, isocholate specific | Isocholate [extracellular space] + NAD+ [cytosol] <-> 3-Dehydrocholate [extracellular space] + H+ [cytosol] + NADH [cytosol] | several | - | 479437.5.peg.1755 or 479437.5.peg.208 | -
3-alpha hydroxysteroid dehydrogenase, NAD+ dependent, chenodeoxycholate specific | chenodeoxycholate [extracellular space] + NAD+ [cytosol] <-> 3-Dehydrochenodeoxycholate [extracellular space] + H+ [cytosol] + NADH [cytosol] | several | - | 479437.5.peg.1370 or 479437.5.peg.726 | -
3-beta hydroxysteroid dehydrogenase, NAD+ dependent, isochenodeoxycholate specific | Isochenodeoxycholate [extracellular space] + NAD+ [cytosol] <-> 3-Dehydrochenodeoxycholate [extracellular space] + H+ [cytosol] + NADH [cytosol] | several | - | 479437.5.peg.1755 or 479437.5.peg.208 | -

Genes: Elen_2515, 479437.5.peg.377, 479437.5.peg.378, 479437.5.peg.379, 479437.5.peg.373, 479437.5.peg.374, 479437.5.peg.380, 479437.5.peg.367, 479437.5.peg.1044, 479437.5.peg.1045, 479437.5.peg.1370, 479437.5.peg.726, 479437.5.peg.1755, 479437.5.peg.208

Subsystem: Bile acid metabolism